AGORA2 Burkholderia cenocepacia H111: Benzoate degradation
Organism: Burkholderia cenocepacia H111
16 reactions and 39 genes.

1. 2-Oxo-2,5-dihydrofuran-5-acetate delta3-delat2-isomerase, EC 5.3.3.4
   Muconolactone <=> 5-Oxo-4,5-dihydrofuran-2-acetate  (cytosol)
   Genes: I35_RS20040

2. 3-oxoadipate enol-lactone hydrolase, EC 3.1.1.24
   5-Oxo-4,5-dihydrofuran-2-acetate + H2O => 3-Oxoadipate + H+  (cytosol)
   Genes: I35_RS16875 or I35_RS31220

3. 4-oxalocrotonate tautomerase, EC 5.3.2.6
   2-Hydroxymuconate <=> 4-Oxalocrotonate  (cytosol)
   Genes: WP_006487223.1 or WL90_RS25520 [WP_006486465.1] or WP_006495640.1 or WL90_RS19635 [WP_006483372.1]

4. protocatechuate 3,4-dioxygenase, EC 1.13.11.3
   Protocatechuate + O2 => 3-Carboxy-cis,cis-muconate + 2 H+  (cytosol)
   Genes: I35_RS22210 or I35_RS22215

5. 2-Carboxy-2,5-dihydro-5-oxofuran-2-acetate lyase (decyclizing), EC 5.5.1.2
   2-Carboxy-2,5-dihydro-5-oxofuran-2-acetate <=> 3-Carboxy-cis,cis-muconate + H+  (cytosol)
   Genes: WP_006494584.1 or I35_RS16870

6. benzoate 1,2-dioxygenase, EC 1.14.12.10
   benzoate + H+ + NADH + O2 => cis-1,2-dihydroxycyclohexa-3,5-diene-1-carboxylate + NAD+  (cytosol)
   Genes: I35_RS32700 or I35_RS32705

7. 1,2-dihydrodihydroxybenzoate dehydrogenase, EC 1.3.1.25
   cis-1,2-dihydroxycyclohexa-3,5-diene-1-carboxylate + NAD+ => Catechol + CO2 + H+ + NADH  (cytosol)
   Genes: I35_RS32765 or I35_RS32690

8. catechol 1,2-dioxygenase, EC 1.13.11.1
   Catechol + O2 => cis,cis-Muconate + H+  (cytosol)
   Genes: (catA [WP_006496024.1] or I35_RS32710 or WP_006498284.1 or I35_RS20045) or (I35_RS32710 or WP_006498284.1 or I35_RS20045 or catA [WP_006496024.1])

9. muconate cycloisomerase, EC 5.5.1.1
   cis,cis-Muconate + H+ <=> mucolactone  (cytosol)
   Genes: I35_RS20050 or I35_RS32715 or WP_006496023.1 or WP_006498285.1

10. Benzoate 1,2-dioxygenase, NADP, EC 1.14.12.10
   benzoate + H+ + NADPH + O2 => cis-1,2-dihydroxycyclohexa-3,5-diene-1-carboxylate + NADP+  (cytosol)
   Genes: I35_RS32700 or I35_RS32705

11. benzoylformate carboxy-lyase
   Benzoylformate + H+ <=> Benzaldehyde + CO2  (cytosol)
   Genes: I35_RS31475 or I35_RS19765 or I35_RS16645

12. 4-Carboxy-2-hydroxymuconate semialdehyde Hydrolase
   4-Carboxy-2-hydroxymuconate semialdehyde + H2O <=> 4-Carboxy-2-oxo-4-pentenoate + Formate + H+  (cytosol)
   Genes: I35_RS08105 or I35_RS08190

13. 4-carboxymuconolactone decarboxylase, EC 4.1.1.44
   2-Carboxy-2,5-dihydro-5-oxofuran-2-acetate + H+ => 5-Oxo-4,5-dihydrofuran-2-acetate + CO2  (cytosol)
   Genes: (I35_RS09155 or WP_006496395.1 or WP_034178553.1 or I35_RS30930 or I35_RS19530 or WP_006486233.1 or I35_RS16880 or pcaC [WP_006480129.1] or WL90_RS24555 [WP_006486153.1]) or (WP_006490265.1 or WP_006482074.1)

14. catechol:oxygen 1,2-oxidoreductase
   3-Chlorocatechol + O2 <=> 2-Chloro-cis,cis-muconate + 2 H+  (cytosol)
   Genes: catA [WP_006496024.1] or WP_006498284.1 or I35_RS20045 or I35_RS32710

15. catechol:oxygen 1,2-oxidoreductase
   O2 + 3,4,6-Trichlorocatechol <=> 2 H+ + 2,3,5-Trichloro-cis,cis-muconate  (cytosol)
   Genes: catA [WP_006496024.1] or I35_RS20045 or WP_006498284.1 or I35_RS32710

16. catechol 1,2-dioxygenase
   4-Chlorocatechol + O2 <=> 3-Chloro-cis,cis-muconate + 2 H+  (cytosol)
   Genes: catA [WP_006496024.1] or I35_RS32710 or WP_006498284.1 or I35_RS20045

Genes: I35_RS20040, WP_006487223.1, WL90_RS25520, WP_006495640.1, WL90_RS19635, I35_RS22210, I35_RS22215, I35_RS32700, I35_RS32705, I35_RS32765, I35_RS32690, I35_RS31475, I35_RS19765, I35_RS16645, catA, I35_RS32710, WP_006498284.1, I35_RS20045, I35_RS08105, I35_RS08190, I35_RS09155, WP_006496395.1, WP_034178553.1, I35_RS30930, I35_RS19530, WP_006486233.1, I35_RS16880, pcaC, WL90_RS24555, WP_006490265.1, WP_006482074.1, I35_RS20050, I35_RS32715, WP_006496023.1, WP_006498285.1, I35_RS16875, I35_RS31220, WP_006494584.1, I35_RS16870